A KEGG organism pathway
Organism: Streptomyces sp. CdTB01 (Prokaryotes > Bacteria > Actinomycetota > Streptomyces)
Genes are placed on KEGG's reference pathway by orthology. The organism may not use every step.

Reactions
* Demethylphosphinothricin => N-Acetyldemethylphosphinothricin. Demethylphosphinothricin + Acetyl-CoA <=> N-Acetyldemethylphosphinothricin + CoA (R08871, EC 2.3.1.183). Catalysed by phosphinothricin acetyltransferase: AS200_26305.
* L-Phosphinothricin => N-Acetylphosphinothricin. Acetyl-CoA + L-Phosphinothricin <=> CoA + N-Acetylphosphinothricin (R08938, EC 2.3.1.183). Catalysed by phosphinothricin acetyltransferase: AS200_26305.

Name of this pathway: Phosphonate and phosphinate metabolism - Streptomyces sp. CdTB01
KEGG pathway scx00440
Class: Metabolism > Metabolism of other amino acids
